iCre1355_auto (FarukEfe/McMasterU-iGEM-2025-Modelling): genome-scale metabolic model of Chlamydomonas reinhardtii
File iCre1355_auto.xml in the GitHub repository FarukEfe/McMasterU-iGEM-2025-Modelling.

The model has 2413 reactions, 1858 metabolites and 1469 genes. Metabolites by compartment: cytosol 742, chloroplast 478, mitochondria 307, extra-organism 80, glyoxysome 75, nucleus 50, thylakoid Lumen 45, flagellum 30, Golgi Apparatus 26, eyespot 24, inner Mitochondrial membrane space 1.

Subsystems (reactions, genes):
- Glycerolipid metabolism: 348, 65
- Transport, chloroplast: 132, 70
- Transport, mitochondria: 129, 76
- Purine metabolism: 119, 128
- Pyrimidine metabolism: 76, 53
- Glycerophospholipid metabolism: 74, 41
- Transport, extracellular: 74, 56
- Fatty acid biosynthesis: 62, 30
- Porphyrin and chlorophyll metabolism: 58, 65
- Exchange: 55, 0
- Biosynthesis of steroids: 53, 38
- Glycolysis / Gluconeogenesis: 49, 55
- Fatty acid metabolism: 46, 25
- Pyruvate metabolism: 44, 66
- Glycine, serine and threonine metabolism: 39, 51
- Phenylalanine, tyrosine and tryptophan biosynthesis: 38, 32
- Arginine and proline metabolism: 37, 28
- Demand: 36, 0
- Inositol phosphate metabolism: 36, 26
- Carbon fixation: 35, 60
- Valine, leucine and isoleucine degradation: 33, 22
- Transport, glyoxysome: 32, 29
- Valine, leucine and isoleucine biosynthesis: 29, 21
- Carotenoid biosynthesis: 28, 21
- Methionine metabolism: 28, 25
- Alanine and aspartate metabolism: 26, 35
- Glutamate metabolism: 26, 33
- Histidine metabolism: 26, 17
- N-Glycan biosynthesis: 26, 23
- Reactions with no subsystem: 25, 92
- TCA cycle: 25, 23
- Fatty acid elongation in mitochondria: 24, 5
- Galactose metabolism: 23, 20
- O-Glycan biosynthesis: 23, 15
- Nitrogen metabolism: 22, 32
- Pantothenate and CoA biosynthesis: 22, 19
- Glyoxylate metabolism: 21, 36
- Propanoate metabolism: 21, 17
- Nicotinate and nicotinamide metabolism: 20, 24
- Butanoate metabolism: 19, 12
- Folate biosynthesis: 19, 15
- Pentose phosphate pathway: 19, 18
- Biotin metabolism: 18, 16
- Selenoamino acid metabolism: 18, 18
- Transport, thylakoid lumen: 18, 3
- One carbon pool by folate: 17, 13
- Retinol metabolism: 16, 15
- Cysteine metabolism: 15, 21
- Fructose and mannose metabolism: 15, 19
- Starch and sucrose metabolism: 15, 22
- Transport, nucleus: 15, 12
- Ascorbate and aldarate metabolism: 14, 12
- Sphingolipid metabolism: 14, 17
- Riboflavin metabolism: 13, 14
- Vitamin B6 metabolism: 13, 12
- beta-Alanine metabolism: 12, 14
- Biosynthesis of unsaturated fatty acids: 12, 18
- Cysteine and methionine metabolism: 12, 12
- Oxidative phosphorylation: 12, 79
- Spectral decomposition: 12, 0
- Transport, eyespot: 12, 0
- Sulfur metabolism: 11, 36
- Drug metabolism - cytochrome P450: 11, 6
- Lysine biosynthesis: 11, 15
- CO2 fixation: 11, 20
- Amino sugar and nucleotide sugar metabolism: 10, 11
- Urea cycle and metabolism of amino groups: 10, 7
- Drug metabolism - other enzymes: 10, 13
- Glutathione metabolism: 10, 12
- Thiamine metabolism: 9, 8
- Glycolysis / Gluconeogenesis;Carbon fixation: 8, 12
- Polyamine metabolism: 8, 15
- Transport, flagella: 7, 5
- Transport, Golgi: 7, 1
- Tyrosine metabolism: 7, 9
- Arginine and proline metabolism;Urea cycle and metabolism of amino groups: 6, 4
- Glycolysis / Gluconeogenesis;Alanine and aspartate metabolism: 6, 10
- Starch metabolism: 6, 30
- Valine, leucine and isoleucine degradation;Valine, leucine and isoleucine biosynthesis: 6, 2
- Pentose phosphate pathway;Carbon fixation: 5, 4
- TCA cycle;CO2 fixation: 5, 6
- Terpenoid backbone biosynthesis: 5, 2
- Cofactor recycling: 4, 11
- Linoleic acid metabolism: 4, 2
- Methionine metabolism;Urea cycle and metabolism of amino groups: 4, 3
- Nitrogen metabolism;Histidine metabolism: 4, 0
- TCA cycle;Carbon fixation;CO2 fixation: 4, 5
- Alanine and aspartate metabolism;Glycine, serine and threonine metabolism: 3, 6
- beta-Alanine metabolism;Pyrimidine metabolism: 3, 3
- Glutamate metabolism;Nitrogen metabolism: 3, 4
- Glycine, serine and threonine metabolism;Lysine biosynthesis: 3, 5
- Glyoxylate metabolism;Pyruvate metabolism: 3, 1
- Pyruvate metabolism;Glyoxylate metabolism: 3, 12
- Urea degradation: 3, 3
- Biomass: 3, 0
- Exchange and demand reactions: 3, 0
- Alanine and aspartate metabolism;Nitrogen metabolism: 2, 5
- Callose biosynthesis: 2, 7
- Cysteine metabolism;Sulfur metabolism: 2, 3
- Glutamate metabolism;Glutathione metabolism: 2, 2
- Glutamate metabolism;Nitrogen metabolism;Arginine and proline metabolism: 2, 0
- Glycolysis / Gluconeogenesis;Pyruvate metabolism: 2, 1
- High-mannose type N-glycan biosynthesis: 2, 4
- Methane metabolism: 2, 4
- Pentose and glucuronate interconversions: 2, 2
- TCA cycle;Oxidative phosphorylation: 2, 3
- TCA cycle;Pyruvate metabolism;Carbon fixation: 2, 1
- ATP maintenance: 1, 0
- Carbon fixation;Glutamate metabolism;Alanine and aspartate metabolism: 1, 4
- Carbon fixation;Pyruvate metabolism: 1, 6
- Glutamate metabolism;Arginine and proline metabolism: 1, 2
- Glycolysis / Gluconeogenesis;Alanine and aspartate metabolism;Glycine, serine and threonine metabolism: 1, 1
- Glycolysis / Gluconeogenesis;Valine, leucine and isoleucine degradation: 1, 2
- Glyoxylate and dicarboxylate metabolism: 1, 2
- Glyoxylate metabolism;CO2 fixation: 1, 1
- Protein synthesis: 1, 0
- Pyruvate metabolism;CO2 fixation: 1, 8
- Starch and sucrose metabolism;Galactose metabolism: 1, 1
- TCA cycle;Alanine and aspartate metabolism: 1, 1
- Tryptophan metabolism: 1, 3

Biomass reaction spectral decomposition of growth room: photon (380 to 750 nm, visible spectrum) [extra-organism] => 4.11266e-05 photon (281 to 306 nm, UVB) [cytosol] + 0.0754123 photon (406 to 454 nm, indigo/blue) [thylakoid Lumen] + 0.117406 photon (378 to 482 nm, violet/blue) [thylakoid Lumen] + 0.0830332 photon (417 to 472 nm, indigo/blue) [chloroplast] + 0.0941283 photon (451 to 526 nm, blue/green) [eyespot] + 0.20333 photon (608 to 666 nm, orange/red) [chloroplast] + 0.0570026 photon (659 to 684 nm, red) [thylakoid Lumen] + 0.0643077 photon (662 to 691 nm, red) [thylakoid Lumen]

Biomass reaction Biomass (photoautotrophic) updated: 92.4316 ATP [cytosol] + 92.4 H2O [cytosol] + 0.866035 L-Alanyl-tRNA(Ala) [cytosol] + 0.47517 L-Arginyl-tRNA(Arg) [cytosol] + 0.214593 L-Asparaginyl-tRNA(Asn) [cytosol] + 0.214593 L-Aspartyl-tRNA(Asp) [cytosol] + 0.00766402 L-Cysteinyl-tRNA(Cys) [cytosol] + 0.256745 L-Glutaminyl-tRNA(Gln) [cytosol] + 0.256745 L-Glutamyl-tRNA(Glu) [cytosol] + 0.325721 Glycyl-tRNA(Gly) [cytosol] + 0.00383201 L-Histidyl-tRNA(His) [cytosol] + 0.103464 L-Isoleucyl-tRNA(Ile) [cytosol] + 0.260577 L-Leucyl-tRNA(Leu) [cytosol] + 0.0574802 L-Lysine-tRNA (Lys) [cytosol] + 0.00766402 L-Methionyl-tRNA (Met) [cytosol] + 0.107296 L-Phenylalanyl-tRNA(Phe) [cytosol] + 0.149448 L-Prolyl-tRNA(Pro) [cytosol] + 0.0651442 L-Seryl-tRNA(Ser) [cytosol] + 0.260577 L-Threonyl-tRNA(Thr) [cytosol] + 0.00383201 L-Tryptophanyl-tRNA(Trp) [cytosol] + 0.00383201 L-Tyrosyl-tRNA(Tyr) [cytosol] + 0.187769 L-Valyl-tRNA(Val) [cytosol] + 0.00122008 dATP [cytosol] + 0.00217815 dCTP [cytosol] + 0.00217662 dGTP [cytosol] + 0.00122093 dTTP [cytosol] + 0.0563843 CTP [cytosol] + 0.0563447 GTP [cytosol] + 0.0316053 UTP [cytosol] + 0.00320396 starch n=300 repeat units (80 repeat units amylose, 220 repeat units amylopectin, corresponds to maize starch) [chloroplast] + 0.164181 D-Mannose [cytosol] + 0.262071 L-Arabinose [cytosol] + 0.348498 D-Galactose [cytosol] + 0.0284491 Monogalactosyldiacylglycerol (1-(9Z,12Z,15Z)-octadecatrienoyl,2-(4Z,7Z,10Z,13Z)-hexadecatetraenoyl, 18:3(9Z,12Z,15Z)/16:4(4Z,7Z,10Z,13Z)) [chloroplast] + 0.00324254 Monogalactosyldiacylglycerol (1-(9Z,12Z,15Z)-octadecatrienoyl,2-(7Z,10Z,13Z)-hexadecatrienoyl, 18:3(9Z,12Z,15Z)/16:3(7Z,10Z,13Z)) [chloroplast] + 0.00324254 Monogalactosyldiacylglycerol (1-(9Z,12Z,15Z)-octadecatrienoyl,2-(4Z,7Z,10Z)-hexadecatrienoyl, 18:3(9Z,12Z,15Z)/16:3(4Z,7Z,10Z)) [chloroplast] + 0.00324254 Monogalactosyldiacylglycerol (1-(9Z,12Z)-octadecadienoyl,2-(4Z,7Z,10Z,13Z)-hexadecatetraenoyl, 18:2(9Z,12Z)/16:4(4Z,7Z,10Z,13Z)) [chloroplast] + 0.000404224 Monogalactosyldiacylglycerol (1-(9Z,12Z)-octadecadienoyl,2-(7Z,10Z,13Z)-hexadecatrienoyl, 18:2(9Z,12Z)/16:3(7Z,10Z,13Z)) [chloroplast] + 0.000404224 Monogalactosyldiacylglycerol (1-(9Z,12Z)-octadecadienoyl,2-(4Z,7Z,10Z)-hexadecatrienoyl, 18:2(9Z,12Z)/16:3(4Z,7Z,10Z)) [chloroplast] + 0.00040423 Monogalactosyldiacylglycerol (1-(9Z,12Z,15Z)-octadecatrienoyl,2-(7Z,10Z)-hexadecadienoyl, 18:3(9Z,12Z,15Z)/16:2(7Z,10Z)) [chloroplast] + 0.000403142 Monogalactosyldiacylglycerol (1-(9Z,12Z)-octadecadienoyl,2-(7Z,10Z)-hexadecadienoyl, 18:2(9Z,12Z)/16:2(7Z,10Z)) [chloroplast] + 0.00020103 Monogalactosyldiacylglycerol (1-(9Z,12Z)-octadecadienoyl,2-(7Z)-hexadecenoyl, 18:2(9Z,12Z)/16:1(7Z)) [chloroplast] + 0.00020103 Monogalactosyldiacylglycerol (1-(9Z,12Z)-octadecadienoyl,2-(9Z)-hexadecenoyl, 18:2(9Z,12Z)/16:1(9Z)) [chloroplast] + 0.00020103 Monogalactosyldiacylglycerol (1-(9Z,12Z,15Z)-octadecatrienoyl,2-hexadecanoyl, 18:3(9Z,12Z,15Z)/16:0) [chloroplast] + 0.000200493 Monogalactosyldiacylglycerol (1-(9Z,12Z)-octadecadienoyl,2-hexadecanoyl, 18:2(9Z,12Z)/16:0) [chloroplast] + 0.000269407 Digalactosyldiacylglycerol (1-(9Z,12Z,15Z)-octadecatrienoyl,2-(4Z,7Z,10Z,13Z)-hexadecatetraenoyl, 18:3(9Z,12Z,15Z)/16:4(4Z,7Z,10Z,13Z)) [chloroplast] + 0.000739223 Digalactosyldiacylglycerol (1-(9Z,12Z,15Z)-octadecatrienoyl,2-(7Z,10Z,13Z)-hexadecatrienoyl, 18:3(9Z,12Z,15Z)/16:3(7Z,10Z,13Z)) [chloroplast] + 0.000739223 Digalactosyldiacylglycerol (1-(9Z,12Z,15Z)-octadecatrienoyl,2-(4Z,7Z,10Z)-hexadecatrienoyl, 18:3(9Z,12Z,15Z)/16:3(4Z,7Z,10Z)) [chloroplast] + 0.000536431 Digalactosyldiacylglycerol (1-(9Z,12Z,15Z)-octadecatrienoyl,2-(7Z,10Z)-hexadecadienoyl, 18:3(9Z,12Z,15Z)/16:2(7Z,10Z)) [chloroplast] + 0.000268213 Digalactosyldiacylglycerol (1-(9Z,12Z)-octadecadienoyl,2-(7Z,10Z,13Z)-hexadecatrienoyl, 18:2(9Z,12Z)/16:3(7Z,10Z,13Z)) [chloroplast] + 0.000268213 Digalactosyldiacylglycerol (1-(9Z,12Z)-octadecadienoyl,2-(4Z,7Z,10Z)-hexadecatrienoyl, 18:2(9Z,12Z)/16:3(4Z,7Z,10Z)) [chloroplast] + 0.000535244 Digalactosyldiacylglycerol (1-(9Z,12Z)-octadecadienoyl,2-(7Z,10Z)-hexadecadienoyl, 18:2(9Z,12Z)/16:2(7Z,10Z)) [chloroplast] + 0.000200717 Digalactosyldiacylglycerol (1-(9Z)-octadecenoyl,2-(7Z,10Z,13Z)-hexadecatrienoyl, 18:1(9Z)/16:3(7Z,10Z,13Z)) [chloroplast] + 0.000200717 Digalactosyldiacylglycerol (1-(9Z)-octadecenoyl,2-(4Z,7Z,10Z)-hexadecatrienoyl, 18:1(9Z)/16:3(4Z,7Z,10Z)) [chloroplast] + 0.000400552 Digalactosyldiacylglycerol (1-(9Z)-octadecenoyl,2-(7Z,10Z)-hexadecadienoyl, 18:1(9Z)/16:2(7Z,10Z)) [chloroplast] + 0.00240328 Digalactosyldiacylglycerol (1-(9Z,12Z,15Z)-octadecatrienoyl,2-hexadecanoyl, 18:3(9Z,12Z,15Z)/16:0) [chloroplast] + 0.00030041 Digalactosyldiacylglycerol (1-(9Z,12Z)-octadecadienoyl,2-(7Z)-hexadecenoyl, 18:2(9Z,12Z)/16:1(7Z)) [chloroplast] + 0.00030041 Digalactosyldiacylglycerol (1-(9Z,12Z)-octadecadienoyl,2-(9Z)-hexadecenoyl, 18:2(9Z,12Z)/16:1(9Z)) [chloroplast] + 0.00333054 Digalactosyldiacylglycerol (1-(9Z,12Z)-octadecadienoyl,2-hexadecanoyl, 18:2(9Z,12Z)/16:0) [chloroplast] + 0.000299752 Digalactosyldiacylglycerol (1-(9Z)-octadecenoyl,2-(7Z)-hexadecenoyl, 18:1(9Z)/16:1(7Z)) [chloroplast] + 0.000299752 Digalactosyldiacylglycerol (1-(9Z)-octadecenoyl,2-(9Z)-hexadecenoyl, 18:1(9Z)/16:1(9Z)) [chloroplast] + 0.0017281 Digalactosyldiacylglycerol (1-(9Z)-octadecenoyl,2-hexadecanoyl, 18:1(9Z)/16:0) [chloroplast] + 0.000406767 diacylglyceryl-N,N,N-trimethylhomoserine (18:3(9Z,12Z,15Z)/18:4(5Z,9Z,12Z,15Z)) [cytosol] + 0.00108183 diacylglyceryl-N,N,N-trimethylhomoserine (18:3(9Z,12Z,15Z)/18:3(5Z,9Z,12Z)) [cytosol] + 7.5126e-05 diacylglyceryl-N,N,N-trimethylhomoserine (18:2(9Z,12Z)/18:4(5Z,9Z,12Z,15Z)) [cytosol] + 0.00161842 diacylglyceryl-N,N,N-trimethylhomoserine (18:2(9Z,12Z)/18:3(5Z,9Z,12Z)) [cytosol] + 0.000269737 diacylglyceryl-N,N,N-trimethylhomoserine (18:1(9Z)/18:4(5Z,9Z,12Z,15Z)) [cytosol] + 0.000269737 diacylglyceryl-N,N,N-trimethylhomoserine (18:1(11Z)/18:4(5Z,9Z,12Z,15Z)) [cytosol] + 0.00209495 diacylglyceryl-N,N,N-trimethylhomoserine (16:0/18:4(5Z,9Z,12Z,15Z)) [cytosol] + 0.00040353 diacylglyceryl-N,N,N-trimethylhomoserine (18:2(9Z,12Z)/18:2(9Z,12Z)) [cytosol] + 0.000336279 diacylglyceryl-N,N,N-trimethylhomoserine (18:3(9Z,12Z,15Z)/18:1(9Z)) [cytosol] + 7.45306e-05 diacylglyceryl-N,N,N-trimethylhomoserine (18:2(9Z,12Z)/18:1(9Z)) [cytosol] + 0.000336279 diacylglyceryl-N,N,N-trimethylhomoserine (18:3(9Z,12Z,15Z)/18:1(11Z)) [cytosol] + 7.45306e-05 diacylglyceryl-N,N,N-trimethylhomoserine (18:2(9Z,12Z)/18:1(11Z)) [cytosol] + 0.000403535 diacylglyceryl-N,N,N-trimethylhomoserine (18:1(9Z)/18:3(5Z,9Z,12Z)) [cytosol] + 0.000403535 diacylglyceryl-N,N,N-trimethylhomoserine (18:1(11Z)/18:3(5Z,9Z,12Z)) [cytosol] + 0.00389987 diacylglyceryl-N,N,N-trimethylhomoserine (16:0/18:3(5Z,9Z,12Z)) [cytosol] + 0.000201233 diacylglyceryl-N,N,N-trimethylhomoserine (18:1(9Z)/18:2(9Z,12Z)) [cytosol] + 0.000201233 diacylglyceryl-N,N,N-trimethylhomoserine (18:1(11Z)/18:2(9Z,12Z)) [cytosol] + 7.43346e-05 diacylglyceryl-N,N,N-trimethylhomoserine (18:1(9Z)/18:1(9Z)) [cytosol] + 7.43346e-05 diacylglyceryl-N,N,N-trimethylhomoserine (18:1(9Z)/18:1(11Z)) [cytosol] + 7.43346e-05 diacylglyceryl-N,N,N-trimethylhomoserine (18:1(11Z)/18:1(9Z)) [cytosol] + 7.43346e-05 diacylglyceryl-N,N,N-trimethylhomoserine (18:1(11Z)/18:1(11Z)) [cytosol] + 0.00111119 diacylglyceryl-N,N,N-trimethylhomoserine (16:0/18:2(9Z,12Z)) [cytosol] + 7.6956e-05 diacylglyceryl-N,N,N-trimethylhomoserine (16:0/18:1(9Z)) [cytosol] + 7.6956e-05 diacylglyceryl-N,N,N-trimethylhomoserine (16:0/18:1(11Z)) [cytosol] + 0.000776961 Sulfoquinovosyldiacylglycerol (1-(9Z,12Z,15Z)-octadecatrienoyl,2-hexadecanoyl, 18:3(9Z,12Z,15Z)/16:0) [chloroplast] + 0.000726603 Sulfoquinovosyldiacylglycerol (1-(9Z,12Z)-octadecadienoyl,2-hexadecanoyl, 18:2(9Z,12Z)/16:0) [chloroplast] + 0.000483215 Sulfoquinovosyldiacylglycerol (1-(9Z)-octadecenoyl,2-hexadecanoyl, 18:1(9Z)/16:0) [chloroplast] + 0.000483215 Sulfoquinovosyldiacylglycerol (1-(11Z)-octadecenoyl,2-hexadecanoyl, 18:1(11Z)/16:0) [chloroplast] + 0.00244536 Sulfoquinovosyldiacylglycerol (dihexadecanoyl, n-C16:0) [chloroplast] + 0.00118279 2'-O-all-cis-5,9,12-octadecatrienoyl-sulfoquinovosyldiacylglycerol (2'-18:3(5,9,12)/18:1(9Z)/16:0) [cytosol] + 0.00118279 2'-O-all-cis-5,9,12-octadecatrienoyl-sulfoquinovosyldiacylglycerol (2'-18:3(5,9,12)/18:1(11Z)/16:0) [cytosol] + 0.001185 2'-O-all-cis-5,9,12-octadecatrienoyl-sulfoquinovosyldiacylglycerol (2'-18:3(5,9,12)/18:2(9Z,12Z)/16:0) [cytosol] + 0.00118722 2'-O-all-cis-5,9,12-octadecatrienoyl-sulfoquinovosyldiacylglycerol (2'-18:3(5,9,12)/18:3(9Z,12Z,15Z)/16:0) [cytosol] + 0.001185 2'-O-all-cis-5,9,12,15-octadecatetraenoyl-sulfoquinovosyldiacylglycerol (2'-18:4(5,9,12,15)/18:1(9Z)/16:0) [cytosol] + 0.001185 2'-O-all-cis-5,9,12,15-octadecatetraenoyl-sulfoquinovosyldiacylglycerol (2'-18:4(5,9,12,15)/18:1(11Z)/16:0) [cytosol] + 0.00118721 2'-O-all-cis-5,9,12,15-octadecatetraenoyl-sulfoquinovosyldiacylglycerol (2'-18:4(5,9,12,15)/18:2(9Z,12Z)/16:0) [cytosol] + 0.00118944 2'-O-all-cis-5,9,12,15-octadecatetraenoyl-sulfoquinovosyldiacylglycerol (2'-18:4(5,9,12,15)/18:3(9Z,12Z,15Z)/16:0) [cytosol] + 0.00123218 Phosphatidylglycerol (1-(9Z,12Z,15Z)-octadecatrienoyl,2-(3E)-hexadecenoyl, 18:3(9Z,12Z,15Z)/16:1(3E)) [chloroplast] + 0.000737304 Phosphatidylglycerol (1-(9Z,12Z,15Z)-octadecatrienoyl,2-hexadecanoyl, 18:3(9Z,12Z,15Z)/16:0) [chloroplast] + 0.00335883 Phosphatidylglycerol (1-(9Z,12Z)-octadecadienoyl,2-(3E)-hexadecenoyl, 18:2(9Z,12Z)/16:1(3E)) [chloroplast] + 0.00073531 Phosphatidylglycerol (1-(9Z,12Z)-octadecadienoyl,2-hexadecanoyl, 18:2(9Z,12Z)/16:0) [chloroplast] + 0.000449362 Phosphatidylglycerol (1-(9Z)-octadecenoyl,2-(3E)-hexadecenoyl, 18:1(9Z)/16:1(3E)) [chloroplast] + 0.000449362 Phosphatidylglycerol (1-(11Z)-octadecenoyl,2-(3E)-hexadecenoyl, 18:1(11Z)/16:1(3E)) [chloroplast] + 0.000611114 Phosphatidylglycerol (1-(9Z)-octadecenoyl,2-hexadecanoyl, 18:1(9Z)/16:0) [chloroplast] + 0.000611114 Phosphatidylglycerol (1-(11Z)-octadecenoyl,2-hexadecanoyl, 18:1(11Z)/16:0) [chloroplast] + 0.000196544 phosphatidylethanolamine (18:2(9Z,12Z)/18:3(5Z,9Z,12Z)) [cytosol] + 3.85379e-06 phosphatidylethanolamine (18:1(9Z)/18:4(5Z,9Z,12Z,15Z)) [cytosol] + 9.41615e-05 phosphatidylethanolamine (18:1(9Z)/18:3(5Z,9Z,12Z)) [cytosol] + 0.000127175 phosphatidylethanolamine (18:1(11Z)/18:4(5Z,9Z,12Z,15Z)) [cytosol] + 0.00310733 phosphatidylethanolamine (18:1(11Z)/18:3(5Z,9Z,12Z)) [cytosol] + 0.000653357 phosphatidylethanolamine (18:0/18:4(5Z,9Z,12Z,15Z)) [cytosol] + 0.00234571 phosphatidylethanolamine (18:0/18:3(5Z,9Z,12Z)) [cytosol] + 0.00191944 1-Phosphatidyl-D-myo-inositol (1-(11Z)-octadecenoyl,2-hexadecanoyl, 18:1(11Z)/16:0) [cytosol] + 0.000258387 1-Phosphatidyl-D-myo-inositol (1-(9Z)-octadecenoyl,2-hexadecanoyl, 18:1(9Z)/16:0) [cytosol] + 0.00132863 Triacylglycerol (16:0/18:1(11Z)/16:0) [cytosol] + 0.00132863 Triacylglycerol (16:0/18:1(9Z)/16:0) [cytosol] + 0.00128536 Triacylglycerol (18:0/18:1(9Z)/16:0) [cytosol] + 0.00128838 Triacylglycerol (18:1(11Z)/18:1(11Z)/16:0) [cytosol] + 0.00128838 Triacylglycerol (18:1(11Z)/18:1(9Z)/16:0) [cytosol] + 0.00128838 Triacylglycerol (18:1(9Z)/18:1(11Z)/16:0) [cytosol] + 0.00128838 Triacylglycerol (18:1(9Z)/18:1(9Z)/16:0) [cytosol] + 0.00128536 Triacylglycerol (16:0/18:1(11Z)/18:0) [cytosol] + 0.00128536 Triacylglycerol (16:0/18:1(9Z)/18:0) [cytosol] + 0.00124483 Triacylglycerol (18:0/18:1(9Z)/18:0) [cytosol] + 0.00124766 Triacylglycerol (18:1(11Z)/18:1(11Z)/18:0) [cytosol] + 0.00124766 Triacylglycerol (18:1(11Z)/18:1(9Z)/18:0) [cytosol] + 0.00124766 Triacylglycerol (18:1(9Z)/18:1(11Z)/18:0) [cytosol] + 0.00124766 Triacylglycerol (18:1(9Z)/18:1(9Z)/18:0) [cytosol] + 0.00128838 Triacylglycerol (16:0/18:1(11Z)/18:1(11Z)) [cytosol] + 0.00128838 Triacylglycerol (16:0/18:1(9Z)/18:1(11Z)) [cytosol] + 0.00124766 Triacylglycerol (18:0/18:1(9Z)/18:1(11Z)) [cytosol] + 0.00125051 Triacylglycerol (18:1(11Z)/18:1(11Z)/18:1(11Z)) [cytosol] + 0.00125051 Triacylglycerol (18:1(11Z)/18:1(9Z)/18:1(11Z)) [cytosol] + 0.00125051 Triacylglycerol (18:1(9Z)/18:1(11Z)/18:1(11Z)) [cytosol] + 0.00125051 Triacylglycerol (18:1(9Z)/18:1(9Z)/18:1(11Z)) [cytosol] + 0.00128838 Triacylglycerol (16:0/18:1(11Z)/18:1(9Z)) [cytosol] + 0.00128838 Triacylglycerol (16:0/18:1(9Z)/18:1(9Z)) [cytosol] + 0.00124766 Triacylglycerol (18:0/18:1(9Z)/18:1(9Z)) [cytosol] + 0.00125051 Triacylglycerol (18:1(11Z)/18:1(11Z)/18:1(9Z)) [cytosol] + 0.00125051 Triacylglycerol (18:1(11Z)/18:1(9Z)/18:1(9Z)) [cytosol] + 0.00125051 Triacylglycerol (18:1(9Z)/18:1(11Z)/18:1(9Z)) [cytosol] + 0.00125051 Triacylglycerol (18:1(9Z)/18:1(9Z)/18:1(9Z)) [cytosol] + 0.00129445 Triacylglycerol (16:0/18:1(11Z)/18:3(5Z,9Z,12Z)) [cytosol] + 0.00129445 Triacylglycerol (16:0/18:1(9Z)/18:3(5Z,9Z,12Z)) [cytosol] + 0.00125335 Triacylglycerol (18:0/18:1(9Z)/18:3(5Z,9Z,12Z)) [cytosol] + 0.00125622 Triacylglycerol (18:1(11Z)/18:1(11Z)/18:3(5Z,9Z,12Z)) [cytosol] + 0.00125622 Triacylglycerol (18:1(11Z)/18:1(9Z)/18:3(5Z,9Z,12Z)) [cytosol] + 0.00125622 Triacylglycerol (18:1(9Z)/18:1(11Z)/18:3(5Z,9Z,12Z)) [cytosol] + 0.00125622 Triacylglycerol (18:1(9Z)/18:1(9Z)/18:3(5Z,9Z,12Z)) [cytosol] + 0.0012975 Triacylglycerol (16:0/18:1(11Z)/18:4(5Z,9Z,12Z,15Z)) [cytosol] + 0.0012975 Triacylglycerol (16:0/18:1(9Z)/18:4(5Z,9Z,12Z,15Z)) [cytosol] + 0.00125621 Triacylglycerol (18:0/18:1(9Z)/18:4(5Z,9Z,12Z,15Z)) [cytosol] + 0.0012591 Triacylglycerol (18:1(11Z)/18:1(11Z)/18:4(5Z,9Z,12Z,15Z)) [cytosol] + 0.0012591 Triacylglycerol (18:1(11Z)/18:1(9Z)/18:4(5Z,9Z,12Z,15Z)) [cytosol] + 0.0012591 Triacylglycerol (18:1(9Z)/18:1(11Z)/18:4(5Z,9Z,12Z,15Z)) [cytosol] + 0.0012591 Triacylglycerol (18:1(9Z)/18:1(9Z)/18:4(5Z,9Z,12Z,15Z)) [cytosol] + 0.0370622 Acetate [cytosol] + 0.030046 Propionate (n-C3:0) [cytosol] + 0.0252635 Butyrate (n-C4:0) [cytosol] + 0.0120835 Glycerol [cytosol] + 0.0100836 Chlorophyll a [thylakoid Lumen] + 0.0165469 Chlorophyll b [thylakoid Lumen] + 1.03784e-06 Rhodopsin [eyespot] + 0.000504182 alpha-Carotene [chloroplast] + 0.000100836 Antheraxanthin [thylakoid Lumen] + 0.00141171 beta-Carotene [thylakoid Lumen] + 0.000655436 Loroxanthin [thylakoid Lumen] + 0.00126045 Lutein [thylakoid Lumen] + 0.0005546 Neoxanthin [thylakoid Lumen] + 0.000352927 Violaxanthin [thylakoid Lumen] + 0.000302509 Zeaxanthin [thylakoid Lumen] + 0.001787 Nicotinamide adenine dinucleotide [cytosol] + 4.5e-05 Nicotinamide adenine dinucleotide - reduced [cytosol] + 0.000112 Nicotinamide adenine dinucleotide phosphate [cytosol] + 0.000335 Nicotinamide adenine dinucleotide phosphate - reduced [cytosol] + 2e-06 Biotin [cytosol] + 0.000223 Thiamine monophosphate [cytosol] + 0.000223 Flavin adenine dinucleotide oxidized [cytosol] + 5.9e-05 Reduced glutathione [cytosol] + 0.0034 Sterol Pool Metabolite [cytosol] => 92.4 ADP [cytosol] + 92.4 H+ [cytosol] + 92.4 Phosphate [cytosol] + 0.866035 tRNA(Ala) [cytosol] + 0.47517 tRNA(Arg) [cytosol] + 0.214593 tRNA(Asn) [cytosol] + 0.214593 tRNA(Asp) [cytosol] + 0.00766402 tRNA(Cys) [cytosol] + 0.256745 tRNA(Gln) [cytosol] + 0.256745 tRNA(Glu) [cytosol] + 0.325721 tRNA(Gly) [cytosol] + 0.00383201 tRNA(His) [cytosol] + 0.103464 tRNA(Ile) [cytosol] + 0.260577 tRNA(Leu) [cytosol] + 0.0574802 tRNA(Lys) [cytosol] + 0.00766402 tRNA(Met) [cytosol] + 0.107296 tRNA(Phe) [cytosol] + 0.149448 tRNA(Pro) [cytosol] + 0.0651442 tRNA(Ser) [cytosol] + 0.260577 tRNA(Thr) [cytosol] + 0.00383201 tRNA(Trp) [cytosol] + 0.00383201 tRNA(Tyr) [cytosol] + 0.187769 tRNA(Val) [cytosol]